Path2Models BMID000000141811: Nitrogen metabolism
Organism: Bacillus coagulans 36D1
16 reactions and 27 genes.
The model assigns no subsystems; reactions are grouped by the KEGG pathway of their KEGG reaction, so a group may be only a fragment of its pathway. Arrows are two-way because the pipeline did not curate directions.

reaction | equation | compartment | EC | gene rule | PMID
MNXR32767_i: L-Glutamate:ammonia ligase (ADP-forming) | H(+) + L-glutamine zwitterion + ADP + phosphate <-> NH4(+) + ATP + L-glutamate | intracellular | 6.3.1.2 | Bcoa_3015 or MetaCyc_GH5A_2980_MONOMER | -
MNXR31609_i: L-Glutamate:NADP+ oxidoreductase (transaminating) | H(+) + 2-oxoglutarate + L-glutamine zwitterion + NADPH <-> NADP(+) + 2 L-glutamate | intracellular | 1.4.1.13 | Bcoa_0944 or Bcoa_2108 or Bcoa_2109 or Bcoa_0576 or Bcoa_2938 or Bcoa_2989 or Bcoa_1374 or Bcoa_2419 or MetaCyc_GH5A_2080_MONOMER | -
MNXR31608_i: L-glutamate:NAD+ oxidoreductase (transaminating) | H(+) + NADH(2-) + 2-oxoglutarate + L-glutamine zwitterion <-> NAD(+) + 2 L-glutamate | intracellular | 1.4.1.14 | Bcoa_0944 or Bcoa_2108 or Bcoa_2109 or Bcoa_0576 or Bcoa_2938 or Bcoa_2989 or Bcoa_1374 or Bcoa_2419 or MetaCyc_GH5A_2080_MONOMER | -
MNXR32818_i: L-glutamate:NAD+ oxidoreductase (deaminating) | H2O + NAD(+) + L-glutamate <-> H(+) + NADH(2-) + NH4(+) + 2-oxoglutarate | intracellular | 1.4.1.2, 1.4.1.3, 1.4.1.4 | Bcoa_2938 or Bcoa_0576 or Bcoa_0944 or Bcoa_2108 or Bcoa_2109 or Bcoa_2989 | -
MNXR33333_i: L-Glutamate:NADP+ oxidoreductase (deaminating) | H2O + NADP(+) + L-glutamate <-> H(+) + NH4(+) + 2-oxoglutarate + NADPH | intracellular | 1.4.1.13, 1.4.1.2, 1.4.1.3, 1.4.1.4 | Bcoa_0576 or Bcoa_0944 or Bcoa_2108 or Bcoa_2109 or Bcoa_2938 or Bcoa_2989 or MetaCyc_GH5A_2080_MONOMER | -
MNXR35431_i: L-glutamate:ferredoxin oxidoreductase (transaminating) | 2 H(+) + 2 reduced ferredoxin + 2-oxoglutarate + L-glutamine zwitterion <-> 2 oxidized ferredoxin + 2 L-glutamate | intracellular | 1.4.7.1 | MetaCyc_GH5A_2080_MONOMER | -
MNXR7602_i: nitrite:ferredoxin oxidoreductase | nitrite + 2 oxidized ferredoxin + H2O <-> 2 reduced ferredoxin + nitrate | intracellular | 1.7.7.2 | Bcoa_1848 or Bcoa_1849 or Bcoa_1850 or Bcoa_1851 or MetaCyc_GH5A_1823_MONOMER or MetaCyc_GH5A_1824_MONOMER | -
MNXR56267_i: reduced ferredoxin:dinitrogen oxidoreductase (ATP-hydrolysing) | 8 H(+) + 8 reduced ferredoxin + 16 H2O + 16 ATP + dinitrogen <-> 2 NH4(+) + 8 oxidized ferredoxin + 16 ADP + 16 phosphate + H2 | intracellular | 1.18.6.1 | Bcoa_1043 | -
MNXR2273_i: Formamide amidohydrolase | formamide + H2O <-> NH4(+) + formate | intracellular | 3.5.1.49 | Bcoa_1891 | -
MNXR59798_i: Reduced flavodoxin:dinitrogen oxidoreductase (ATP-hydrolysing) | H2O + ATP + 6 a reduced flavodoxin + dinitrogen <-> 2 NH4(+) + 6 an oxidized flavodoxin + ADP + phosphate | intracellular | 1.19.6.1 | Bcoa_1043 | -
MNXR6370_i: Carbon-dioxide:ammonia ligase (ADP-forming,carbamate-phosphorylating) | 3 H(+) + carbamoyl phosphate(2-) + 2 ADP + phosphate <-> CO(2) + NH4(+) + H2O + 2 ATP | intracellular | 6.3.4.16 | MetaCyc_GH5A_142_MONOMER or MetaCyc_GH5A_143_MONOMER or MetaCyc_GH5A_3005_MONOMER or MetaCyc_GH5A_3006_MONOMER | -
MNXR2856_i: carbonate hydro-lyase (carbon-dioxide-forming) | H(+) + bicarbonate <-> CO(2) + H2O | intracellular | 1.6.5.4, 4.2.1.1 | Bcoa_1957 or MetaCyc_GH5A_1929_MONOMER | -
MNXR56726_i: nitrite:acceptor oxidoreductase | nitrite + H2O + an oxidized electron acceptor <-> nitrate + AH2 | intracellular | 1.7.99.4 | Bcoa_1848 or Bcoa_1849 or Bcoa_1850 or Bcoa_1851 or MetaCyc_GH5A_1821_MONOMER or MetaCyc_GH5A_1823_MONOMER or MetaCyc_GH5A_1824_MONOMER | -
MNXR10236_i: nitrite:NAD+ oxidoreductase | H(+) + NADH(2-) + nitrate <-> nitrite + H2O + NAD(+) | intracellular | 1.17.3.2, 1.7.1.1, 1.7.1.2 | Bcoa_1848 or Bcoa_1849 or Bcoa_1850 or Bcoa_1851 | -
MNXR59104_i: ethylnitronate:oxygen 2-oxidoreductase (nitrite-forming) | H(+) + nitrite + H2O + flavin mononucleotide + acetaldehyde <-> FMNH2 + nitroethane + dioxygen | intracellular | 1.13.12.16 | Bcoa_3155 | -
MNXR6576_i: nitrite:NADP+ oxidoreductase | H(+) + nitrate + NADPH <-> nitrite + H2O + NADP(+) | intracellular | 1.7.1.1, 1.7.1.2, 1.7.1.3 | Bcoa_1848 or Bcoa_1849 or Bcoa_1850 or Bcoa_1851 or MetaCyc_GH5A_1823_MONOMER or MetaCyc_GH5A_1824_MONOMER | -